KBase model GCF_000016065.1: Ubiquinone and other terpenoid-quinone biosynthesis
Organism: Shewanella loihica PV-4
18 reactions and 19 genes.
The model file names no subsystems; reactions are grouped by the subsystem or pathway that their identifiers have in BiGG, VMH, KEGG or MetaCyc, so a group may be only a fragment of its pathway.

1. L-Tyrosine:2-oxoglutarate aminotransferase, EC 2.6.1.1, 2.6.1.5, 2.6.1.57
   2-Oxoglutarate + L-Tyrosine ⇌ L-Glutamate + p-hydroxyphenylpyruvate  (cytosol)
   Genes: (SHEW_RS10100 and SHEW_RS10335) or SHEW_RS10335 or SHEW_RS11400

2. 4-Hydroxyphenylpyruvate:oxygen oxidoreductase (hydroxylating,decarboxylating), EC 1.13.11.27
   O2 + p-hydroxyphenylpyruvate ⇌ CO2 + Homogentisate  (cytosol)
   Genes: SHEW_RS11180

3. chorismate pyruvate-lyase (4-hydroxybenzoate-forming), EC 4.1.3.40
   Chorismate → Pyruvate + 4-Hydroxybenzoate  (cytosol)
   Genes: SHEW_RS19400

4. solanesyl-diphosphate:4-hydroxybenzoate nonaprenyltransferase, EC 2.5.1.39
   4-Hydroxybenzoate + Solanesyl diphosphate ⇌ PPi + H+ + Nonaprenyl-4-hydroxybenzoate  (cytosol)
   Genes: SHEW_RS17505

5. all-trans-octaprenyl-diphosphate:4-hydroxybenzoate 3-octaprenyltransferase, EC 2.5.1.-, 2.5.1.39
   4-Hydroxybenzoate + Farnesylfarnesylgeraniol → PPi + H+ + 3-Octaprenyl-4-hydroxybenzoate  (cytosol)
   Genes: SHEW_RS17505

6. 3-octaprenyl-4-hydroxybenzoate carboxy-lyase, EC 4.1.1.-
   H+ + 3-Octaprenyl-4-hydroxybenzoate → CO2 + 2-Octaprenylphenol  (cytosol)
   Genes: SHEW_RS01865 or SHEW_RS16260

7. rxn03394, EC 1.14.13.-
   NADPH + O2 + H+ + 2-Octaprenylphenol → H2O + NADP + 2-Octaprenyl-6-hydroxyphenol  (cytosol)
   Genes: SHEW_RS17460

8. S-adenosyl-L-methionine:3-(all-trans-octaprenyl)benzene-1,2-diol 2-O-methyltransferase, EC 2.1.1.222
   S-Adenosyl-L-methionine + 2-Octaprenyl-6-hydroxyphenol ⇌ S-Adenosyl-homocysteine + H+ + 2-Octaprenyl-6-methoxyphenol  (cytosol)
   Genes: SHEW_RS10085 and SHEW_RS19985

9. 3-demethylubiquinone-9 3-o-methyltransferase, EC 2.1.1.64
   S-Adenosyl-L-methionine + 2-Octaprenyl-3-methyl-5-hydroxy-6-methoxy-1,4-benzoquinone ⇌ S-Adenosyl-homocysteine + H+ + Ubiquinone-8  (cytosol)
   Genes: SHEW_RS10085 and SHEW_RS19985

10. Chorismate hydroxymutase, EC 5.4.4.2, 5.4.99.6
   Chorismate ⇌ Isochorismate  (cytosol)
   Genes: SHEW_RS19050

11. 2-succinyl-5-enolpyruvyl-6-hydroxy-3-cyclohexene-1-carboxylate synthase, EC 2.2.1.9
   2-Oxoglutarate + H+ + Isochorismate → CO2 + 2-Succinyl-5-enolpyruvyl-6-hydroxy-3-cyclohexene-1-carboxylate  (cytosol)
   Genes: SHEW_RS18655 and SHEW_RS07225

12. 2-succinyl-6-hydroxy-2,4-cyclohexadiene-1-carboxylate synthase, EC 4.2.99.20
   2-Succinyl-5-enolpyruvyl-6-hydroxy-3-cyclohexene-1-carboxylate → Pyruvate + SHCHC  (cytosol)
   Genes: SHEW_RS18660

13. (1R,6R)-6-hydroxy-2-succinylcyclohexa-2,4-diene-1-carboxylate hydrolyase (2-succinylbenzoate-forming), EC 4.2.1.113
   SHCHC → H2O + Succinylbenzoate  (cytosol)
   Genes: SHEW_RS18665

14. O-Succinylbenzoate:CoA ligase (AMP-forming), EC 6.2.1.26
   ATP + CoA + Succinylbenzoate → PPi + AMP + H+ + Succinylbenzoyl-CoA  (cytosol)
   Genes: SHEW_RS18670

15. O-Succinylbenzoyl-CoA 1,4-dihydroxy-2-naphthoate-lyase, EC 4.1.3.36
   Succinylbenzoyl-CoA → CoA + 1-4-Dihydroxy-2-naphthoate  (cytosol)
   Genes: SHEW_RS19775

16. 4-(2-carboxyphenyl)-4-oxobutanoyl-CoA dehydratase (cyclizing), EC 4.1.3.36
   H+ + Succinylbenzoyl-CoA → H2O + 1,4-Dihydroxy-2-naphthoyl-CoA  (cytosol)
   Genes: SHEW_RS19775

17. rxn03397_c0, EC 2.1.1.201
   S-Adenosyl-L-methionine + 2-Octaprenyl-6-methoxy-1,4-benzoquinone → S-Adenosyl-homocysteine + H+ + 2-Octaprenyl-3-methyl-6-methoxy-1,4-benzoquinone  (cytosol)

18. 2-Octaprenyl-3-methyl-6-methoxy-1,4-benzoquinone ,NADPH2:oxygen oxidoreductase, EC 1.14.13.-
   NADPH + O2 + H+ + 2-Octaprenyl-3-methyl-6-methoxy-1,4-benzoquinone → H2O + NADP + 2-Octaprenyl-3-methyl-5-hydroxy-6-methoxy-1,4-benzoquinone  (cytosol)
   Genes: SHEW_RS15110